A KEGG organism pathway
Organism: Cutibacterium acnes SK137 (Prokaryotes > Bacteria > Actinomycetota > Cutibacterium)
The steps and any description are KEGG's general ones. This genome's genes are matched to them by orthology.

Genes:
- HMPREF0675_3788: peptidyl-prolyl cis-trans isomerase, cyclophilin-type [K03767; EC 5.2.1.8]

This pathway is Viral life cycle - HIV-1 - Cutibacterium acnes SK137.
KEGG pathway pak03250
Class: Genetic Information Processing > Information processing in viruses
